One subsystem of SRR9220580.asm1 (Gibbons-Lab/2021_microbiome_course_data), a genome-scale metabolic model of an organism or community that the file does not name: 18 reactions and 16 genes.
The model file names no subsystems; reactions are grouped by the subsystem or pathway that their identifiers have in BiGG, VMH, KEGG or MetaCyc, so a group may be only a fragment of its pathway.

- H2O + NAD+ + Propanal -> 2 H+ + NADH + Propionate (n-C3:0) in the cytosol. Aldehyde dehydrogenase  propanal  NAD, encoded by k141_26_144. MetaNetX MNXR95751.
- Aminoacetaldehyde C2H5NO + H2O + NAD+ -> Glycine + 2 H+ + NADH in the cytosol. Aldehyde dehydrogenase  aminoacetaldehyde  NAD, encoded by k141_26_144. MetaNetX MNXR95752.
- H2O + NAD+ + Pentanal -> 2 H+ + NADH + Pentanoate in the cytosol. Aldehyde dehydrogenase  pentanal  NAD (EC 1.2.1.19, 1.2.1.24, 1.2.1.3), encoded by k141_26_144. MetaNetX MNXR95757.
- H2O + Hexanal + NAD+ -> 2 H+ + Hexanoate (n-C6:0) + NADH in the cytosol. Aldehyde dehydrogenase  hexanal  NAD (EC 1.2.1.3, 1.2.1.36, 1.2.1.48, 1.2.1.5), encoded by k141_26_144. MetaNetX MNXR95758.
- L-Arabinose + H+ + NADPH <-> L Arabinitol + NADP+ in the cytosol. Arabinose reductase (EC 1.1.1.2, 1.1.1.21), encoded by k141_21_130. MetaNetX MNXR95911.
- Cellobiose + H2O -> 2 D-Glucose in the extracellular space. Beta glucosidase  cellobiose (EC 3.2.1.21, 3.2.1.74), encoded by k141_21_3 or k141_306_165. KEGG R00306, R06104; MetaNetX MNXR96241.
- H2O + Alpha Methyl D glucoside -> D-Glucose + Methanol in the extracellular space. Beta glucosidase  methyl alpha D glucoside (EC 3.2.1.21), encoded by k141_306_165. MetaNetX MNXR142673.
- H2O + Beta Methylglucoside -> D-Glucose + Methanol in the extracellular space. Beta glucosidase (EC 3.2.1.21), encoded by k141_306_165. MetaNetX MNXR96248.
- D Galactarate -> 5 Dehydro 4 deoxy D glucarate + H2O in the cytosol. Galactarate dehydratase (EC 4.2.1.42), encoded by k141_21_238. Rhea 16005, 16006; KEGG R05608; MetaNetX MNXR99955.
- 5 Dehydro 4 deoxy D glucarate -> 2 Hydroxy 3 oxopropanoate + Pyruvate in the cytosol. 5 dehydro 4 deoxyglucarate aldolase (EC 4.1.2.20), no gene assigned. Rhea 27726, 27727; KEGG R02754; MetaNetX MNXR100219.
- (R)-Glycerate + NAD+ <-> 2 Hydroxy 3 oxopropanoate + H+ + NADH in the cytosol. 2 hydroxy 3 oxopropionate reductase  NAD (EC 1.1.1.60), encoded by k141_21_235. Rhea 18845, 18846; KEGG R01745; MetaNetX MNXR100682.
- D-Glucarate -> 5 Dehydro 4 deoxy D glucarate + H2O in the cytosol. Glucarate dehydratase (EC 4.2.1.40), encoded by k141_555_35. Rhea 14573, 14574; KEGG R02752; MetaNetX MNXR100220.
- 2 Glyoxylate + H+ -> 2 Hydroxy 3 oxopropanoate + CO2 in the cytosol. Glyoxalate carboligase (EC 4.1.1.47), encoded by k141_720_309. Rhea 10136, 10137; KEGG R00013; MetaNetX MNXR100303.
- 2-Inosose + ATP -> ADP + Dihydroxyacetone phosphate + 2 H+ + Malonate semialdehyde in the cytosol. Inositol catabolic reactions  lumped, encoded by k141_21_249 and k141_639_212. MetaNetX MNXR100843.
- 2-Methylcitrate <-> Methylisocitrate in the cytosol. Methyl cis aconitase, encoded by k141_273_155. MetaNetX MNXR95385.
- Beta D glucose 6 phosphate <-> Beta D Glucose 1 phosphate in the cytosol. B phosphoglucomutase (EC 5.4.2.6), encoded by k141_26_105 or k141_307_138. Rhea 20113, 20114; KEGG R02728; MetaNetX MNXR102549.
- H2O + Salicin 6-phosphate -> 2 Hydroxymethyl phenol + D-Glucose 6-phosphate in the cytosol. Salicin 6 phosphate glucohydrolase (EC 3.2.1.86), encoded by k141_21_3 or k141_322_147 or k141_718_30 or (k141_21_3 and k141_718_30). MetaNetX MNXR95104.
- H+ + L-tartrate -> CO2 + (R)-Glycerate in the cytosol. Tartrate decarboxylase (EC 4.1.1.73), encoded by k141_718_96. Rhea 13317, 13318; KEGG R01751; MetaNetX MNXR104719.

Subsystem: Carbohydrates and related molecules